Pathway: Vancomycin resistance - Alteromonas mediterranea DE
KEGG pathway amc01502
Organism: Alteromonas mediterranea DE (Prokaryotes > Bacteria > other Gammaproteobacteria > Alteromonas)
Projected from a reference pathway through KEGG orthologs, so not all of it need apply to this organism.
Only part of this genome's gene assignments is listed here.
Class: Human Diseases > Drug resistance: antimicrobial

[Genes]
- mraY (MADE_1015165): phospho-N-acetylmuramoyl-pentapeptide-transferase [K01000; EC 2.7.8.13]
- ddl (MADE_1015140): D-alanine-D-alanine ligase [K01921; EC 6.3.2.4]
- murF (MADE_1015170): UDP-N-acetylmuramoyl-tripeptide--D-alanyl-D-alanine ligase [K01929; EC 6.3.2.10]
